One subsystem of 1750.7 (emmamglass/ProbioticsAndWomensHealth), a genome-scale metabolic model of Arachnia propionica: 5 reactions and 5 genes.
The model file names no subsystems; reactions are grouped by the subsystem or pathway that their identifiers have in BiGG, VMH, KEGG or MetaCyc, so a group may be only a fragment of its pathway.
The model names genes by KEGG entries, such as ppc:HMPREF9154_2097. These are probably homologs, not this organism's own genes.

1. Cytosol Aminopeptidase, EC 3.4.11.1, 3.4.11.2, 3.4.11.23
   R-S-Cysteinylglycine + H2O <=> R-S-Alanine + Glycine  (cytosol)
   Genes: ppc:HMPREF9154_2097 or ppc:HMPREF9154_1869

2. L-cysteinylglycine dipeptidase, EC 3.4.11.1, 3.4.11.2, 3.4.11.23
   Cys-Gly + H2O <=> L-Cysteine + Glycine  (cytosol)
   Genes: ppc:HMPREF9154_2097 or ppc:HMPREF9154_1869

3. Glutathione Reductase (Nadph), EC 1.6.4.2, 1.8.1.7
   Oxidized glutathione + NADPH + H+ <=> NADP + 2 GSH  (cytosol)
   Genes: llm:llmg_2331

4. S-adenosylmethioninamine:cadaverine 3-aminopropyltransferase, EC 2.5.1.16
   Cadaverine + S-Adenosylmethioninamine <=> Aminopropylcadaverine + H+ + 5-Methylthioadenosine  (cytosol)
   Genes: odi:ODI_R0484

5. Isocitrate Dehydrogenase (Nadp+), EC 1.1.1.42
   NADP + Isocitrate => NADPH + CO2 + 2-Oxoglutarate  (cytosol)
   Genes: ppc:HMPREF9154_2552

Subsystem: Glutathione metabolism